One subsystem of AGORA2 Erysipelotrichaceae bacterium 21 3, a genome-scale metabolic model of Erysipelotrichaceae bacterium 21 3, version 2.01: 16 reactions and 14 genes.

1. L-aspartate oxidase, EC 1.4.3.16
   L-aspartate + H2O + O2 → Hydrogen peroxide + Ammonium + Oxaloacetate  (cytosol)
   Genes: HMPREF0982_RS11850

2. L-aspartate oxidase, EC 1.4.3.16
   L-aspartate + Fumarate → H+ + Iminoaspartate + Succinate  (cytosol)

3. quinolinate synthase, EC 4.1.99.-
   Dihydroxyacetone phosphate + Iminoaspartate → 2 H2O + phosphate + quinolinate(2-)  (cytosol)
   Genes: HMPREF0982_RS11845

4. Nicotinate-Nucleotide Diphosphorylase (Carboxylating), EC 2.4.2.19
   2 H+ + 5-Phospho-alpha-D-ribose 1-diphosphate + quinolinate(2-) → CO2 + Nicotinate D-ribonucleotide + Diphosphate  (cytosol)
   Genes: HMPREF0982_RS11855

5. Nicotinate-Nucleotide Adenylyltransferase, EC 2.7.7.1, 2.7.7.18
   ATP + H+ + Nicotinate D-ribonucleotide → Deamino-NAD+ + Diphosphate  (cytosol)
   Genes: HMPREF0982_RS01170

6. NAD synthase (nh3), EC 6.3.1.5, 6.3.5.1
   ATP + Deamino-NAD+ + Ammonium → AMP + H+ + NAD+ + Diphosphate  (cytosol)
   Genes: HMPREF0982_RS04300 or HMPREF0982_RS04535

7. NAD Synthase (Glutamine-Hydrolysing), EC 6.3.5.1
   ATP + Deamino-NAD+ + L-glutamine + H2O → AMP + L-glutamate + H+ + NAD+ + Diphosphate  (cytosol)
   Genes: HMPREF0982_RS04300 or HMPREF0982_RS04535

8. Nicotinate-nucleotide dimethylbenzimidazole phosphoribosyltransferase, EC 2.4.2.21
   5,6-Dimethylbenzimidazole + Nicotinate D-ribonucleotide → N1-(5-Phospho-alpha-D-ribosyl)-5,6-dimethylbenzimidazole + H+ + Nicotinate  (cytosol)

9. NAPRTase, EC 2.4.2.11
   H+ + Nicotinate + 5-Phospho-alpha-D-ribose 1-diphosphate → Nicotinate D-ribonucleotide + Diphosphate  (cytosol)
   Genes: HMPREF0982_RS03155

10. Nicotinate D-Ribonucleotide Phosphohydrolase, EC 3.1.3.-, 3.1.3.5
   H2O + Nicotinate D-ribonucleotide → Nicotinate D-ribonucleoside + phosphate  (cytosol)
   Genes: HMPREF0982_RS00410

11. nucleotide phosphatase, EC 2.4.2.1
   H+ + Nicotinate + alpha-D-Ribose 1-phosphate ⇌ Nicotinate D-ribonucleoside + phosphate  (cytosol)
   Genes: HMPREF0982_RS17865 or HMPREF0982_RS19595 or HMPREF0982_RS05940 or HMPREF0982_RS16665

12. L-aspartate oxidase, EC 1.4.3.16
   L-aspartate + O2 → Hydrogen peroxide + H+ + Iminoaspartate  (cytosol)
   Genes: HMPREF0982_RS11850

13. NAD Kinase, EC 2.7.1.23
   ATP + NAD+ → ADP + H+ + NADP+  (cytosol)
   Genes: HMPREF0982_RS11190

14. NAD kinase (dTTP), EC 2.7.1.23
   dTTP + NAD+ → dTDP + H+ + NADP+  (cytosol)
   Genes: HMPREF0982_RS11190

15. Purine-Nucleoside Phosphorylase, EC 2.4.2.-, 2.4.2.1
   phosphate + N-Ribosylnicotinamide ⇌ H+ + Nicotinamide + alpha-D-Ribose 1-phosphate  (cytosol)
   Genes: HMPREF0982_RS05940 or HMPREF0982_RS17865 or HMPREF0982_RS19595 or HMPREF0982_RS16665

16. nicotinamidase, EC 3.5.1.19
   H2O + Nicotinamide → Nicotinate + Ammonium  (cytosol)
   Genes: HMPREF0982_RS03160

Genes: HMPREF0982_RS11850, HMPREF0982_RS11190, HMPREF0982_RS04300, HMPREF0982_RS04535, HMPREF0982_RS03155, HMPREF0982_RS03160, HMPREF0982_RS01170, HMPREF0982_RS11855, HMPREF0982_RS17865, HMPREF0982_RS19595, HMPREF0982_RS05940, HMPREF0982_RS16665, HMPREF0982_RS00410, HMPREF0982_RS11845

Subsystem: NAD metabolism